Model Exported from COBRA Toolbox (hongzhonglu/yeast_GEM_multi_omics_analysis): Transport [c, vm]
Organism: Saccharomyces cerevisiae S288C
14 reactions and 1 gene.

1. H2O transport, cytoplasm-vacuolar membrane
   H2O (s_0803) ⇌ H2O (s_2976)  (cytoplasm)

2. phosphate transport, cytoplasm-vacuolar membrane
   phosphate (s_1322) ⇌ phosphate (s_2977)  (cytoplasm)
   Genes: PHO91

3. H+ transport, cytoplasm-vacuolar membrane
   H+ (s_0794) ⇌ H+ (s_3164)  (cytoplasm)

4. ATP transport, cytoplasm-vacuolar membrane
   ATP (s_0434) ⇌ ATP (s_3341)  (cytoplasm)

5. ADP transport, cytoplasm-vacuolar membrane
   ADP (s_0394) ⇌ ADP (s_3342)  (cytoplasm)

6. carbon dioxide transport, cytoplasm-vacuolar membrane
   CO2 (s_0456) ⇌ CO2 (s_3165)  (cytoplasm)

7. 1-phosphatidyl-1D-myo-inositol 3,5-bisphosphate (1-16:0, 2-16:1) transport, vacuolar membrane-cytoplasm
   1-phosphatidyl-1D-myo-inositol 3,5-bisphosphate (1-16:0, 2-16:1) (s_3416) ⇌ 1-phosphatidyl-1D-myo-inositol 3,5-bisphosphate (1-16:0, 2-16:1) (s_3600)  (cytoplasm)

8. 1-phosphatidyl-1D-myo-inositol 3,5-bisphosphate (1-16:1, 2-16:1) transport, vacuolar membrane-cytoplasm
   1-phosphatidyl-1D-myo-inositol 3,5-bisphosphate (1-16:1, 2-16:1) (s_3417) ⇌ 1-phosphatidyl-1D-myo-inositol 3,5-bisphosphate (1-16:1, 2-16:1) (s_3601)  (cytoplasm)

9. 1-phosphatidyl-1D-myo-inositol 3,5-bisphosphate (1-18:0, 2-16:1) transport, vacuolar membrane-cytoplasm
   1-phosphatidyl-1D-myo-inositol 3,5-bisphosphate (1-18:0, 2-16:1) (s_3418) ⇌ 1-phosphatidyl-1D-myo-inositol 3,5-bisphosphate (1-18:0, 2-16:1) (s_3602)  (cytoplasm)

10. 1-phosphatidyl-1D-myo-inositol 3,5-bisphosphate (1-18:1, 2-16:1) transport, vacuolar membrane-cytoplasm
   1-phosphatidyl-1D-myo-inositol 3,5-bisphosphate (1-18:1, 2-16:1) (s_3419) ⇌ 1-phosphatidyl-1D-myo-inositol 3,5-bisphosphate (1-18:1, 2-16:1) (s_3603)  (cytoplasm)

11. 1-phosphatidyl-1D-myo-inositol 3,5-bisphosphate (1-16:0, 2-18:1) transport, vacuolar membrane-cytoplasm
   1-phosphatidyl-1D-myo-inositol 3,5-bisphosphate (1-16:0, 2-18:1) (s_3420) ⇌ 1-phosphatidyl-1D-myo-inositol 3,5-bisphosphate (1-16:0, 2-18:1) (s_3604)  (cytoplasm)

12. 1-phosphatidyl-1D-myo-inositol 3,5-bisphosphate (1-16:1, 2-18:1) transport, vacuolar membrane-cytoplasm
   1-phosphatidyl-1D-myo-inositol 3,5-bisphosphate (1-16:1, 2-18:1) (s_3421) ⇌ 1-phosphatidyl-1D-myo-inositol 3,5-bisphosphate (1-16:1, 2-18:1) (s_3605)  (cytoplasm)

13. 1-phosphatidyl-1D-myo-inositol 3,5-bisphosphate (1-18:0, 2-18:1) transport, vacuolar membrane-cytoplasm
   1-phosphatidyl-1D-myo-inositol 3,5-bisphosphate (1-18:0, 2-18:1) (s_3422) ⇌ 1-phosphatidyl-1D-myo-inositol 3,5-bisphosphate (1-18:0, 2-18:1) (s_3606)  (cytoplasm)

14. 1-phosphatidyl-1D-myo-inositol 3,5-bisphosphate (1-18:1, 2-18:1) transport, vacuolar membrane-cytoplasm
   1-phosphatidyl-1D-myo-inositol 3,5-bisphosphate (1-18:1, 2-18:1) (s_3423) ⇌ 1-phosphatidyl-1D-myo-inositol 3,5-bisphosphate (1-18:1, 2-18:1) (s_3607)  (cytoplasm)